output_pathwaytools_CFT073 (PaulineGHG/aucomana): superpathway of glucose and xylose degradation
Organism: an organism or community that the file does not name
7 reactions and 14 genes.

1. Enolase (2PGADEHYDRAT-RXN)
   2-phospho-D-glycerate ⇌ H2O + phosphoenolpyruvate  (cytosol)
   Genes: c3344

2. Pyruvate kinase I (PEPDEPHOS-RXN)
   H+ + phosphoenolpyruvate + ADP → pyruvate + ATP  (cytosol)
   Genes: (c2071) or (c2268)

3. D-lactate dehydrogenase (DLACTDEHYDROGNAD-RXN)
   (R)-lactate + NAD+ ⇌ pyruvate + NADH + H+  (cytosol)
   Genes: (c1827) or (c2664)

4. Transketolase 1 (2TRANSKETO-RXN)
   D-erythrose 4-phosphate + D-xylulose 5-phosphate ⇌ β-D-fructofuranose 6-phosphate + D-glyceraldehyde 3-phosphate  (cytosol)
   Genes: (c4759) or (c3520) or (c2990)

5. Glyceraldehyde 3-phosphate dehydrogenase A (GAPOXNPHOSPHN-RXN)
   D-glyceraldehyde 3-phosphate + phosphate + NAD+ ⇌ H+ + 3-phospho-D-glyceroyl phosphate + NADH  (cytosol)
   Genes: (c1843) or (c2184)

6. Phosphoglycerate kinase (PHOSGLYPHOS-RXN)
   3-phospho-D-glycerate + ATP ⇌ 3-phospho-D-glyceroyl phosphate + ADP  (cytosol)
   Genes: c3504

7. Probable phosphoglycerate mutase 2 (3PGAREARR-RXN)
   2-phospho-D-glycerate ⇌ 3-phospho-D-glycerate  (cytosol)
   Genes: (c4438) or (c5482) or (c0831)

Genes: c3344, c4759, c3520, c2990, c4438, c5482, c0831, c1827, c2664, c1843, c2184, c2071, c2268, c3504